Drug metabolism in Staphylococcus aureus A6300
Subsystem of AGORA2 Staphylococcus aureus A6300, a genome-scale metabolic model of Staphylococcus aureus A6300, version 2.01. It holds 7 reactions and 4 genes.

1. 5-aminosalicylic acid acetylation
   5-Aminosalicylic Acid (Mesalamine) [extracellular space] + Acetyl-CoA [cytosol] => N-Acetyl-5-Aminosalicylic Acid [extracellular space] + Coenzyme A [cytosol]
   Genes: 553571.3.1233_49.peg

2. Glycerone Phosphate Phosphohydrolase (Fostamatinib)
   O2 [extracellular space] + R788 (Fostamatinib) [extracellular space] => Carbon dioxide [extracellular space] + proton [cytosol] + hydrogenphosphate [cytosol] + R406 [extracellular space]
   Genes: 553571.3.447.peg

3. Chloramphenicol Microbiota nitroreduction
   Chloramphenicol + proton + Nicotinamide adenine dinucleotide phosphate - reduced <=> Water + Nicotinamide adenine dinucleotide phosphate + Nitrosochloramphenicol  (cytosol)
   Genes: 553571.3.555.peg

4. Clonazepam Microbiota nitroreduction
   Clonazepam + 3 proton + 3 Nicotinamide adenine dinucleotide phosphate - reduced <=> 7-Aminoclonazepam + 2 Water + 3 Nicotinamide adenine dinucleotide phosphate  (cytosol)
   Genes: 553571.3.555.peg

5. Cytidine Deaminase (Gemcitabine)
   Gemcitabine + Water + proton => 2,2-Difluorodeoxyuridine + Ammonium  (cytosol)
   Genes: 553571.3.1849.peg

6. 5-aminosalicylic acid acetylation
   Acetyl-CoA [cytosol] + Isoniazid [extracellular space] <=> N-Acetylisoniazid [extracellular space] + Coenzyme A [cytosol]
   Genes: 553571.3.1233_49.peg

7. Nitrazepam Microbiota nitroreduction
   3 proton + 3 Nicotinamide adenine dinucleotide phosphate - reduced + Nitrazepam, Benzalin, Neozepam <=> 7-Amino Nitrozepam + 2 Water + 3 Nicotinamide adenine dinucleotide phosphate  (cytosol)
   Genes: 553571.3.555.peg